De Novo Triacylglycerol Biosynthesis TG(20:1(11Z)/20:0/20:3(5Z,8Z,11Z)) (SMP0022631, PW023506)

Organism: Homo sapiens
Category: Metabolic

Description
A triglyceride (TG, triacylglycerol, TAG, or triacylglyceride) is an ester derived from glycerol and three fatty acids. Triglycerides are the main constituents of body fat in humans and other animals, as well as vegetable fat. They are also present in the blood to enable the bidirectional transference of adipose fat and blood glucose from the liver, and are a major component of human skin oils. (Wikipedia) De novo biosynthesis of triglycerides is also known as the phosphatidic acid pathway, and it is mainly associated with the liver and adipose tissue. All membrane-localized enzymes are coloured dark green in the image. First, dihydroxyacetone phosphate (or glycerone phosphate) from glycolysis is used by the cytosolic enzyme glycerol-3-phosphate dehydrogenase [NAD(+)] to synthesize sn-glycerol 3-phosphate. Second, the mitochondrial outer membrane enzyme glycerol-3-phosphate acyltransferase esterifies an acyl-group to the sn-1 position of sn-glycerol 3-phosphate to form 1-acyl-sn-glycerol 3-phosphate (lysophosphatidic acid or LPA). The next three steps are localized to the endoplasmic reticulum membrane. The enzyme 1-acyl-sn-glycerol-3-phosphate acyltransferase converts LPA into phosphatidic acid (1,2-diacyl-sn-glycerol 3-phosphate) by esterifying an acyl-group to the sn-2 position of the glycerol backbone. Next, magnesium-dependent phosphatidate phosphatase catalyzes the conversion of phosphatidic acid into diacylglycerol. Last, the enzyme diacylglycerol O-acyltransferase synthesizes triacylglycerol from diacylglycerol and a fatty acyl-CoA.

Reactions
1. NADH + Dihydroxyacetone phosphate + Hydrogen Ion => NAD + Glycerol 3-phosphate; catalyst: Glycerol-3-phosphate dehydrogenase [NAD(+)], cytoplasmic (GPD1)
2. Gondoyl-CoA + Glycerol 3-phosphate => Coenzyme A + LPA(20:1(11Z)/0:0); catalyst: Glycerol-3-phosphate acyltransferase 1, mitochondrial (GPAM)
3. Eicosanoyl-CoA + LPA(20:1(11Z)/0:0) => Coenzyme A + PA(20:1(11Z)/20:0); catalyst: 1-acyl-sn-glycerol-3-phosphate acyltransferase alpha (AGPAT1)
4. Water + PA(20:1(11Z)/20:0) => Phosphate + DG(20:1(11Z)/20:0/0:0); catalyst: Phosphatidate phosphatase LPIN1 (LPIN1)
5. Meadoyl-CoA + DG(20:1(11Z)/20:0/0:0) => Coenzyme A + TG(20:1(11Z)/20:0/20:3(5Z,8Z,11Z)); catalyst: Diacylglycerol O-acyltransferase 1 (DGAT1)

Linked pathways
Glycolysis via Dihydroxyacetone phosphate

Proteins
Glycerol-3-phosphate acyltransferase 1, mitochondrial (GPAM, Q9HCL2); Glycerol-3-phosphate dehydrogenase [NAD(+)], cytoplasmic (GPD1, P21695); 1-acyl-sn-glycerol-3-phosphate acyltransferase alpha (AGPAT1, Q99943); Diacylglycerol O-acyltransferase 1 (DGAT1, O75907); Phosphatidate phosphatase LPIN1 (LPIN1, Q14693)

Metabolites
Coenzyme A; DG(20:1(11Z)/20:0/0:0); Dihydroxyacetone phosphate; Eicosanoyl-CoA; Glycerol 3-phosphate; Gondoyl-CoA; Hydrogen Ion; LPA(20:1(11Z)/0:0); Meadoyl-CoA; NAD; NADH; PA(20:1(11Z)/20:0); Phosphate; TG(20:1(11Z)/20:0/20:3(5Z,8Z,11Z)); Water

References
PMID 18238778, PMID 21873652, PMID 16214399, PMID 8944226, PMID 24549054, PMID 7772607, PMID 14702039, PMID 17974005